Pathway: Biosynthesis of cofactors - Gordonia sihwensis (part 1 of 2)
KEGG pathway gsi01240
Organism: Gordonia sihwensis (Prokaryotes > Bacteria > Actinomycetota > Gordonia)
Projected from a reference pathway through KEGG orthologs, so not all of it need apply to this organism.
Class: Pathway map

Heme biosynthesis, bacteria, glutamyl-tRNA => coproporphyrin III => heme (module M00926, complete in this genome):
1. L-Glutamyl-tRNA(Glu) => (S)-4-Amino-5-oxopentanoate. L-Glutamyl-tRNA(Glu) + NADPH + H+ <=> (S)-4-Amino-5-oxopentanoate + tRNA(Glu) + NADP+ (R04109, EC 1.2.1.70). Catalysed by glutamyl-tRNA reductase: P5P27_01590.
2. (S)-4-Amino-5-oxopentanoate => 5-Aminolevulinate. 5-Aminolevulinate <=> (S)-4-Amino-5-oxopentanoate (R02272, EC 5.4.3.8). Catalysed by glutamate-1-semialdehyde 2,1-aminomutase: hemL (P5P27_01630).
3. 5-Aminolevulinate => Porphobilinogen. 2 5-Aminolevulinate <=> Porphobilinogen + 2 H2O (R00036, EC 4.2.1.24). Catalysed by porphobilinogen synthase: hemB (P5P27_01605).
4. Porphobilinogen => Hydroxymethylbilane. 4 Porphobilinogen + H2O <=> Hydroxymethylbilane + 4 Ammonia (R00084, EC 2.5.1.61). Catalysed by hydroxymethylbilane synthase: hemC (P5P27_01595).
5. Hydroxymethylbilane => Uroporphyrinogen III. Hydroxymethylbilane <=> Uroporphyrinogen III + H2O (R03165, EC 4.2.1.75). Catalysed by uroporphyrinogen-III synthase: P5P27_07110; uroporphyrinogen III methyltransferase / synthase: P5P27_01600.
6. Uroporphyrinogen III => Coproporphyrinogen III. Uroporphyrinogen III <=> Coproporphyrinogen III + 4 CO2 (R03197, EC 4.1.1.37). Catalysed by uroporphyrinogen decarboxylase: hemE (P5P27_08475).
7. Coproporphyrinogen III => Coproporphyrin III. Coproporphyrinogen III + 3 Oxygen <=> Coproporphyrin III + 3 Hydrogen peroxide (R04178, EC 1.3.3.15). Catalysed by protoporphyrinogen/coproporphyrinogen III oxidase: hemG (P5P27_08480).
8. Coproporphyrin III => Fe-coproporphyrin III. Fe-coproporphyrin III + 2 H+ <=> Coproporphyrin III + Fe2+ (R11329, EC 4.99.1.9). Catalysed by protoporphyrin/coproporphyrin ferrochelatase: P5P27_09235.
9. Fe-coproporphyrin III => Heme. Fe-coproporphyrin III + 2 Hydrogen peroxide <=> Heme + 2 CO2 + 4 H2O (R11522, EC 1.3.98.5). Catalysed by hydrogen peroxide-dependent heme synthase: P5P27_08485.

Siroheme biosynthesis, glutamyl-tRNA => siroheme (module M00846, complete in this genome):
1. L-Glutamyl-tRNA(Glu) => (S)-4-Amino-5-oxopentanoate. Reaction R04109 (P5P27_01590), as in step 1 of module M00926.
2. (S)-4-Amino-5-oxopentanoate => 5-Aminolevulinate. Reaction R02272 (hemL), as in step 2 of module M00926.
3. 5-Aminolevulinate => Porphobilinogen. Reaction R00036 (hemB), as in step 3 of module M00926.
4. Porphobilinogen => Hydroxymethylbilane. Reaction R00084 (hemC), as in step 4 of module M00926.
5. Hydroxymethylbilane => Uroporphyrinogen III. Reaction R03165 (P5P27_07110, P5P27_01600), as in step 5 of module M00926.
6. Uroporphyrinogen III => Precorrin 2. 2 S-Adenosyl-L-methionine + Uroporphyrinogen III <=> 2 S-Adenosyl-L-homocysteine + Precorrin 2 (R03194, EC 2.1.1.107). Catalysed by uroporphyrin-III C-methyltransferase / precorrin-2 dehydrogenase / sirohydrochlorin ferrochelatase: cobA (P5P27_07765); uroporphyrinogen III methyltransferase / synthase: P5P27_01600.
7. Precorrin 2 => Sirohydrochlorin. Precorrin 2 + NAD+ <=> Sirohydrochlorin + NADH + H+ (R03947, EC 1.3.1.76). Catalysed by uroporphyrin-III C-methyltransferase / precorrin-2 dehydrogenase / sirohydrochlorin ferrochelatase: cobA.
8. Sirohydrochlorin => Siroheme. Siroheme + 2 H+ <=> Fe2+ + Sirohydrochlorin (R02864, EC 4.99.1.4). Catalysed by uroporphyrin-III C-methyltransferase / precorrin-2 dehydrogenase / sirohydrochlorin ferrochelatase: cobA.

Tetrahydrofolate biosynthesis, GTP => THF (module M00126, complete in this genome):
1. GTP => Formamidopyrimidine nucleoside triphosphate. GTP + H2O <=> Formamidopyrimidine nucleoside triphosphate (R00428, EC 3.5.4.16). Catalysed by GTP cyclohydrolase IA: folE (P5P27_16450).
2. Formamidopyrimidine nucleoside triphosphate => 2,5-Diaminopyrimidine nucleoside triphosphate. Formamidopyrimidine nucleoside triphosphate + H2O <=> 2,5-Diaminopyrimidine nucleoside triphosphate + Formate (R05046, EC 3.5.4.16). Catalysed by GTP cyclohydrolase IA: folE.
3. 2,5-Diaminopyrimidine nucleoside triphosphate <=> 2,5-Diamino-6-(5'-triphosphoryl-3',4'-trihydroxy-2'-oxopentyl)-amino-4-oxopyrimidine (R05048, EC 3.5.4.16). Catalysed by GTP cyclohydrolase IA: folE.
4. 2,5-Diamino-6-(5'-triphosphoryl-3',4'-trihydroxy-2'-oxopentyl)-amino-4-oxopyrimidine => 7,8-Dihydroneopterin 3'-triphosphate. 7,8-Dihydroneopterin 3'-triphosphate + H2O <=> 2,5-Diamino-6-(5'-triphosphoryl-3',4'-trihydroxy-2'-oxopentyl)-amino-4-oxopyrimidine (R04639, EC 3.5.4.16). Catalysed by GTP cyclohydrolase IA: folE.
5. 7,8-Dihydroneopterin 3'-triphosphate => Dihydroneopterin phosphate. Reaction R04638. No gene is listed for this step.
6. Dihydroneopterin phosphate => 7,8-Dihydroneopterin. Reaction R04621. No gene is listed for this step.
Alternative to steps 5-6: 7,8-Dihydroneopterin 3'-triphosphate => 7,8-Dihydroneopterin. 7,8-Dihydroneopterin 3'-triphosphate + 3 H2O <=> 7,8-Dihydroneopterin + 3 Orthophosphate (R04620, EC 3.1.3.1). Catalysed by alkaline phosphatase: phoA (P5P27_00955); alkaline phosphatase D: P5P27_00765.
7. 7,8-Dihydroneopterin => 6-(Hydroxymethyl)-7,8-dihydropterin. 7,8-Dihydroneopterin <=> Glycolaldehyde + 6-(Hydroxymethyl)-7,8-dihydropterin (R03504, EC 4.1.2.25). Catalysed by 7,8-dihydroneopterin aldolase/epimerase/oxygenase: folB (P5P27_16440).
8. 6-(Hydroxymethyl)-7,8-dihydropterin => 6-Hydroxymethyl-7,8-dihydropterin diphosphate. ATP + 6-(Hydroxymethyl)-7,8-dihydropterin <=> AMP + 6-Hydroxymethyl-7,8-dihydropterin diphosphate (R03503, EC 2.7.6.3). Catalysed by 2-amino-4-hydroxy-6-hydroxymethyldihydropteridine diphosphokinase: folK (P5P27_16435).
9. From the product of step 7: 6-(Hydroxymethyl)-7,8-dihydropterin => Dihydropteroate. 6-(Hydroxymethyl)-7,8-dihydropterin + 4-Aminobenzoate <=> Dihydropteroate + H2O (R03066, EC 2.5.1.15). Catalysed by dihydropteroate synthase: folP (P5P27_13785), folP (P5P27_16445).
10. From the product of step 8: 6-Hydroxymethyl-7,8-dihydropterin diphosphate => Dihydropteroate. 6-Hydroxymethyl-7,8-dihydropterin diphosphate + 4-Aminobenzoate <=> Diphosphate + Dihydropteroate (R03067, EC 2.5.1.15). Catalysed by dihydropteroate synthase: folP.
11. Dihydropteroate => Dihydrofolate. ATP + Dihydropteroate + L-Glutamate <=> ADP + Orthophosphate + Dihydrofolate (R02237, EC 6.3.2.12, 6.3.2.17). Catalysed by dihydrofolate synthase / folylpolyglutamate synthase: P5P27_07350.
12. Dihydrofolate <=> Tetrahydrofolate. Tetrahydrofolate + NAD+ <=> Dihydrofolate + NADH + H+ (R00936, EC 1.5.1.3). Catalysed by dihydrofolate reductase: P5P27_07915. Alternatively: Tetrahydrofolate + NADP+ <=> Dihydrofolate + NADPH + H+ (R00939, EC 1.5.1.3). Catalysed by dihydrofolate reductase: P5P27_07915.

Pyrimidine ribonucleotide biosynthesis, UMP => UDP/UTP,CDP/CTP (module M00052, complete in this genome):
1. UMP <=> UDP. ATP + UMP <=> ADP + UDP (R00158, EC 2.7.4.22). Catalysed by uridylate kinase: pyrH (P5P27_07630).
2. UDP <=> UTP. ATP + UDP <=> ADP + UTP (R00156, EC 2.7.4.6). Catalysed by nucleoside-diphosphate kinase: ndk (P5P27_07365).
3. UTP => CTP. ATP + UTP + Ammonia <=> ADP + Orthophosphate + CTP (R00571, EC 6.3.4.2). Catalysed by CTP synthase: P5P27_10535. Alternatively: ATP + UTP + L-Glutamine + H2O <=> ADP + Orthophosphate + CTP + L-Glutamate (R00573, EC 6.3.4.2). Catalysed by CTP synthase: P5P27_10535.
4. CTP <=> CDP. ATP + CDP <=> ADP + CTP (R00570, EC 2.7.4.6). Catalysed by nucleoside-diphosphate kinase: ndk.

NAD biosynthesis, aspartate => quinolinate => NAD (module M00115, complete in this genome):
1. L-Aspartate => Iminoaspartate. L-Aspartate + Oxygen <=> Iminoaspartate + Hydrogen peroxide (R00481, EC 1.4.3.16). Catalysed by L-aspartate oxidase: nadB (P5P27_18460).
2. Iminoaspartate => Quinolinate. Quinolinate + 2 H2O + Orthophosphate <=> Iminoaspartate + Glycerone phosphate (R04292, EC 2.5.1.72). Catalysed by quinolinate synthase: nadA (P5P27_11065).
3. Quinolinate => Nicotinate D-ribonucleotide. Nicotinate D-ribonucleotide + Diphosphate + CO2 <=> Quinolinate + 5-Phospho-alpha-D-ribose 1-diphosphate (R03348, EC 2.4.2.19). Catalysed by nicotinate-nucleotide pyrophosphorylase (carboxylating): nadC (P5P27_11060).
4. Nicotinate D-ribonucleotide => Deamino-NAD+. ATP + Nicotinate D-ribonucleotide <=> Diphosphate + Deamino-NAD+ (R03005, EC 2.7.7.18). Catalysed by nicotinate-nucleotide adenylyltransferase: nadD (P5P27_13185).
5. Deamino-NAD+ => NAD+. ATP + Deamino-NAD+ + L-Glutamine + H2O <=> AMP + Diphosphate + NAD+ + L-Glutamate (R00257, EC 6.3.5.1). Catalysed by NAD+ synthase (glutamine-hydrolysing): P5P27_02330.

Coenzyme A biosynthesis, pantothenate => CoA (module M00120, complete in this genome):
1. Pantothenate => D-4'-Phosphopantothenate. ATP + Pantothenate <=> ADP + D-4'-Phosphopantothenate (R03018, EC 2.7.1.33). Catalysed by type I pantothenate kinase: coaA (P5P27_04240); type III pantothenate kinase: P5P27_16405.
2. D-4'-Phosphopantothenate => (R)-4'-Phosphopantothenoyl-L-cysteine. CTP + D-4'-Phosphopantothenate + L-Cysteine <=> CMP + Diphosphate + (R)-4'-Phosphopantothenoyl-L-cysteine (R04231, EC 6.3.2.5). Catalysed by phosphopantothenoylcysteine decarboxylase / phosphopantothenate---cysteine ligase: coaBC (P5P27_08895).
3. (R)-4'-Phosphopantothenoyl-L-cysteine => Pantetheine 4'-phosphate. (R)-4'-Phosphopantothenoyl-L-cysteine <=> Pantetheine 4'-phosphate + CO2 (R03269, EC 4.1.1.36). Catalysed by phosphopantothenoylcysteine decarboxylase / phosphopantothenate---cysteine ligase: coaBC.
4. Pantetheine 4'-phosphate => Dephospho-CoA. ATP + Pantetheine 4'-phosphate <=> Diphosphate + Dephospho-CoA (R03035, EC 2.7.7.3). Catalysed by pantetheine-phosphate adenylyltransferase: coaD (P5P27_07420).
5. Dephospho-CoA => CoA. ATP + Dephospho-CoA <=> ADP + CoA (R00130, EC 2.7.1.24). Catalysed by dephospho-CoA kinase: coaE (P5P27_10790).

Biotin biosynthesis, pimeloyl-ACP/CoA => biotin (module M00123, complete in this genome):
1. Pimeloyl-[acyl-carrier protein] => 8-Amino-7-oxononanoate. Pimeloyl-[acyl-carrier protein] + L-Alanine <=> 8-Amino-7-oxononanoate + Acyl-carrier protein + CO2 (R10124, EC 2.3.1.47). Catalysed by 8-amino-7-oxononanoate synthase: P5P27_11095.
2. New starting compound: Pimeloyl-CoA => 8-Amino-7-oxononanoate. Pimeloyl-CoA + L-Alanine <=> 8-Amino-7-oxononanoate + CoA + CO2 (R03210, EC 2.3.1.47). Catalysed by 8-amino-7-oxononanoate synthase: P5P27_11095.
3. 8-Amino-7-oxononanoate => 7,8-Diaminononanoate. S-Adenosyl-L-methionine + 8-Amino-7-oxononanoate <=> S-Adenosyl-4-methylthio-2-oxobutanoate + 7,8-Diaminononanoate (R03231, EC 2.6.1.62). Catalysed by adenosylmethionine---8-amino-7-oxononanoate aminotransferase: P5P27_11100.
4. 7,8-Diaminononanoate => Dethiobiotin. ATP + 7,8-Diaminononanoate + CO2 <=> ADP + Orthophosphate + Dethiobiotin (R03182, EC 6.3.3.3). Catalysed by dethiobiotin synthetase: bioD (P5P27_11090).
5. Dethiobiotin => Biotin. Dethiobiotin + Sulfur donor + 2 S-Adenosyl-L-methionine + 2 e- + 2 H+ <=> Biotin + 2 L-Methionine + 2 5'-Deoxyadenosine (R01078, EC 2.8.1.6). Catalysed by biotin synthase: bioB (P5P27_11085).

Adenine ribonucleotide biosynthesis, IMP => ADP,ATP (module M00049, complete in this genome):
1. IMP => N6-(1,2-Dicarboxyethyl)-AMP. GTP + IMP + L-Aspartate <=> GDP + Orthophosphate + N6-(1,2-Dicarboxyethyl)-AMP (R01135, EC 6.3.4.4). Catalysed by adenylosuccinate synthase: P5P27_16580.
2. N6-(1,2-Dicarboxyethyl)-AMP => AMP. N6-(1,2-Dicarboxyethyl)-AMP <=> Fumarate + AMP (R01083, EC 4.3.2.2). Catalysed by adenylosuccinate lyase: purB (P5P27_16035).
3. AMP => ADP. ATP + AMP <=> 2 ADP (R00127, EC 2.7.4.3). Catalysed by adenylate kinase: P5P27_14905.
4. ADP => ATP. ATP + NDP <=> ADP + Nucleoside triphosphate (R00331, EC 2.7.4.6). Catalysed by nucleoside-diphosphate kinase: ndk.

Lipoic acid biosynthesis, plants and bacteria, octanoyl-ACP => dihydrolipoyl-E2/H (module M00881, complete in this genome):
1. Octanoyl-[acp] => [Lipoyl-carrier protein E2]-N6-octanoyl-L-lysine. Octanoyl-[acp] + Lipoyl-carrier protein E2 <=> [Lipoyl-carrier protein E2]-N6-octanoyl-L-lysine + Acyl-carrier protein (R12427, EC 2.3.1.181). Catalysed by lipoyl(octanoyl) transferase: lipB (P5P27_11570).
2. [Lipoyl-carrier protein E2]-N6-octanoyl-L-lysine => Enzyme N6-(dihydrolipoyl)lysine. [Lipoyl-carrier protein E2]-N6-octanoyl-L-lysine + [Fe-S] cluster scaffold protein carrying a [4Fe-4S]2+ cluster + 2 S-Adenosyl-L-methionine + 2 Reduced [2Fe-2S] ferredoxin + 8 H+ <=> Enzyme N6-(dihydrolipoyl)lysine + [Fe-S] cluster scaffold protein + 2 Hydrogen sulfide + 4 Fe2+ + 2 L-Methionine + 2 5'-Deoxyadenosine + 2 Oxidized [2Fe-2S] ferredoxin (R12423, EC 2.8.1.8). Catalysed by lipoyl synthase: lipA (P5P27_11575).
3. From the substrate of step 1: Octanoyl-[acp] => [Glycine cleavage system H]-N6-octanoyl-L-lysine. Octanoyl-[acp] + Glycine cleavage system H <=> [Glycine cleavage system H]-N6-octanoyl-L-lysine + Acyl-carrier protein (R12428, EC 2.3.1.181). Catalysed by lipoyl(octanoyl) transferase: lipB.
4. [Glycine cleavage system H]-N6-octanoyl-L-lysine => Dihydrolipoylprotein. [Glycine cleavage system H]-N6-octanoyl-L-lysine + [Fe-S] cluster scaffold protein carrying a [4Fe-4S]2+ cluster + 2 S-Adenosyl-L-methionine + 2 Reduced [2Fe-2S] ferredoxin + 8 H+ <=> Dihydrolipoylprotein + [Fe-S] cluster scaffold protein + 2 Hydrogen sulfide + 4 Fe2+ + 2 L-Methionine + 2 5'-Deoxyadenosine + 2 Oxidized [2Fe-2S] ferredoxin (R12424, EC 2.8.1.8). Catalysed by lipoyl synthase: lipA.

Cobalamin biosynthesis, aerobic, uroporphyrinogen III => precorrin 2 => cobyrinate a,c-diamide (module M00925, partly present):
1. Uroporphyrinogen III => Precorrin 2. Reaction R03194 (cobA, P5P27_01600), as in step 6 of module M00846.
2. Precorrin 2 => Precorrin 3A. S-Adenosyl-L-methionine + Precorrin 2 <=> S-Adenosyl-L-homocysteine + Precorrin 3A + H+ (R03948, EC 2.1.1.130). Catalysed by precorrin-2 C20-methyltransferase / precorrin-3B C17-methyltransferase: P5P27_09515.
3. Precorrin 3A => Precorrin 3B. Precorrin 3A + Oxygen + NADH + H+ <=> Precorrin 3B + NAD+ + H2O (R05217, EC 1.14.13.83). Catalysed by precorrin-3B synthase: cobG (P5P27_09525).
4. Precorrin 3B => Precorrin 4. S-Adenosyl-L-methionine + Precorrin 3B <=> S-Adenosyl-L-homocysteine + Precorrin 4 (R05180, EC 2.1.1.131). Catalysed by precorrin-2 C20-methyltransferase / precorrin-3B C17-methyltransferase: P5P27_09515.
5. Precorrin 4 => Precorrin 5. S-Adenosyl-L-methionine + Precorrin 4 <=> S-Adenosyl-L-homocysteine + Precorrin 5 (R05181, EC 2.1.1.133). Catalysed by precorrin-4/cobalt-precorrin-4 C11-methyltransferase: cobM (P5P27_09505).
6. Precorrin 5 => Precorrin 6X. Precorrin 6X + Acetate + S-Adenosyl-L-homocysteine <=> Precorrin 5 + S-Adenosyl-L-methionine + H2O (R05219, EC 2.1.1.152). Catalysed by precorrin-6A synthase: cobF (P5P27_02955).
7. Precorrin 6X => Precorrin 6Y. Precorrin 6Y + NADP+ <=> Precorrin 6X + NADPH + H+ (R05150, EC 1.3.1.54). Catalysed by precorrin-6A/cobalt-precorrin-6A reductase: P5P27_09510.
8. Precorrin 6Y => Precorrin 8X. 2 S-Adenosyl-L-methionine + Precorrin 6Y <=> 2 S-Adenosyl-L-homocysteine + Precorrin 8X + CO2 (R05149, EC 2.1.1.132). Catalysed by precorrin-6B C5,15-methyltransferase / cobalt-precorrin-6B C5,C15-methyltransferase: P5P27_09500.
9. Precorrin 8X <=> Hydrogenobyrinate (R05177, EC 5.4.99.61). Catalysed by precorrin-8X/cobalt-precorrin-8 methylmutase: P5P27_09520.
10. Hydrogenobyrinate => Hydrogenobyrinate a,c diamide. Hydrogenobyrinate + 2 L-Glutamine + 2 ATP + 2 H2O <=> Hydrogenobyrinate a,c diamide + 2 Orthophosphate + 2 L-Glutamate + 2 ADP (R05224, EC 6.3.5.9). Catalysed by cobyrinic acid a,c-diamide synthase: P5P27_07745.
11. Hydrogenobyrinate a,c diamide => Cob(II)yrinate a,c diamide. Hydrogenobyrinate a,c diamide + Cobalt ion + ATP + H2O <=> Cob(II)yrinate a,c diamide + Orthophosphate + ADP + H+ (R05227, EC 6.6.1.2). Catalysed by cobaltochelatase CobN: cobN (P5P27_09530).

Heme biosynthesis, plants and bacteria, glutamate => heme (module M00121, partly present):
1. L-Glutamate => L-Glutamyl-tRNA(Glu). tRNA(Glu) + L-Glutamate + ATP <=> L-Glutamyl-tRNA(Glu) + Diphosphate + AMP (R05578, EC 6.1.1.17). Catalysed by glutamyl-tRNA synthetase: gltX (P5P27_13350), gluQRS (P5P27_18120).
2. L-Glutamyl-tRNA(Glu) => (S)-4-Amino-5-oxopentanoate. Reaction R04109 (P5P27_01590), as in step 1 of module M00926.
3. (S)-4-Amino-5-oxopentanoate => 5-Aminolevulinate. Reaction R02272 (hemL), as in step 2 of module M00926.
4. 5-Aminolevulinate => Porphobilinogen. Reaction R00036 (hemB), as in step 3 of module M00926.
5. Porphobilinogen => Hydroxymethylbilane. Reaction R00084 (hemC), as in step 4 of module M00926.
6. Hydroxymethylbilane => Uroporphyrinogen III. Reaction R03165 (P5P27_07110, P5P27_01600), as in step 5 of module M00926.
7. Uroporphyrinogen III => Coproporphyrinogen III. Reaction R03197 (hemE), as in step 6 of module M00926.
8. Coproporphyrinogen III => Protoporphyrinogen IX. Reaction R03220 or R06895. No gene is listed for this step.
9. Protoporphyrinogen IX => Protoporphyrin. Protoporphyrinogen IX + 3 Oxygen <=> Protoporphyrin + 3 Hydrogen peroxide (R03222, EC 1.3.3.4). Catalysed by protoporphyrinogen/coproporphyrinogen III oxidase: hemG.
10. Protoporphyrin => Heme. Protoporphyrin + Fe2+ <=> Heme + 2 H+ (R00310, EC 4.98.1.1). Catalysed by protoporphyrin/coproporphyrin ferrochelatase: P5P27_09235.

Riboflavin biosynthesis, plants and bacteria, GTP => riboflavin/FMN/FAD (module M00125, partly present):
1. GTP => 2,5-Diamino-6-(5-phospho-D-ribosylamino)pyrimidin-4(3H)-one. GTP + 4 H2O <=> Formate + 2,5-Diamino-6-(5-phospho-D-ribosylamino)pyrimidin-4(3H)-one + 2 Orthophosphate (R00425, EC 3.5.4.25). Catalysed by 3,4-dihydroxy 2-butanone 4-phosphate synthase / GTP cyclohydrolase II: P5P27_08935.
2. 2,5-Diamino-6-(5-phospho-D-ribosylamino)pyrimidin-4(3H)-one => 5-Amino-6-(5'-phosphoribosylamino)uracil. 2,5-Diamino-6-(5-phospho-D-ribosylamino)pyrimidin-4(3H)-one + H2O <=> 5-Amino-6-(5'-phosphoribosylamino)uracil + Ammonia (R03459, EC 3.5.4.26). Catalysed by diaminohydroxyphosphoribosylaminopyrimidine deaminase / 5-amino-6-(5-phosphoribosylamino)uracil reductase: ribD (P5P27_08925).
3. 5-Amino-6-(5'-phosphoribosylamino)uracil => 5-Amino-6-(5'-phospho-D-ribitylamino)uracil. 5-Amino-6-(5'-phospho-D-ribitylamino)uracil + NADP+ <=> 5-Amino-6-(5'-phosphoribosylamino)uracil + NADPH + H+ (R03458, EC 1.1.1.193). Catalysed by diaminohydroxyphosphoribosylaminopyrimidine deaminase / 5-amino-6-(5-phosphoribosylamino)uracil reductase: ribD.
4. 5-Amino-6-(5'-phospho-D-ribitylamino)uracil => 5-Amino-6-(1-D-ribitylamino)uracil. Reaction R07280. No gene is listed for this step.
5. New starting compound: D-Ribulose 5-phosphate => L-3,4-Dihydroxybutan-2-one 4-phosphate. D-Ribulose 5-phosphate <=> L-3,4-Dihydroxybutan-2-one 4-phosphate + Formate (R07281, EC 4.1.99.12). Catalysed by 3,4-dihydroxy 2-butanone 4-phosphate synthase / GTP cyclohydrolase II: P5P27_08935.
6. 5-Amino-6-(1-D-ribitylamino)uracil + L-3,4-Dihydroxybutan-2-one 4-phosphate => 6,7-Dimethyl-8-(D-ribityl)lumazine. 5-Amino-6-(1-D-ribitylamino)uracil + L-3,4-Dihydroxybutan-2-one 4-phosphate <=> 6,7-Dimethyl-8-(D-ribityl)lumazine + 2 H2O + Orthophosphate (R04457, EC 2.5.1.78). Catalysed by 6,7-dimethyl-8-ribityllumazine synthase: ribH (P5P27_08940).
7. 6,7-Dimethyl-8-(D-ribityl)lumazine => Riboflavin. 2 6,7-Dimethyl-8-(D-ribityl)lumazine <=> Riboflavin + 5-Amino-6-(1-D-ribitylamino)uracil (R00066, EC 2.5.1.9). Catalysed by riboflavin synthase: P5P27_08930.
8. Riboflavin => FMN. ATP + Riboflavin <=> ADP + FMN (R00549, EC 2.7.1.26). Catalysed by riboflavin kinase / FMN adenylyltransferase: P5P27_07865.
9. FMN => FAD. ATP + FMN <=> Diphosphate + FAD (R00161, EC 2.7.7.2). Catalysed by riboflavin kinase / FMN adenylyltransferase: P5P27_07865.

Menaquinone biosynthesis, chorismate (+ polyprenyl-PP) => menaquinol (module M00116, partly present):
1. Chorismate <=> Isochorismate. Reaction R01717. No gene is listed for this step.
2. Isochorismate => 2-Succinyl-5-enolpyruvyl-6-hydroxy-3-cyclohexene-1-carboxylate. Isochorismate + 2-Oxoglutarate <=> 2-Succinyl-5-enolpyruvyl-6-hydroxy-3-cyclohexene-1-carboxylate + CO2 (R08165, EC 2.2.1.9). Catalysed by 2-succinyl-5-enolpyruvyl-6-hydroxy-3-cyclohexene-1-carboxylate synthase: menD (P5P27_01785).
3. 2-Succinyl-5-enolpyruvyl-6-hydroxy-3-cyclohexene-1-carboxylate => (1R,6R)-6-Hydroxy-2-succinylcyclohexa-2,4-diene-1-carboxylate. Reaction R08166. No gene is listed for this step.
4. (1R,6R)-6-Hydroxy-2-succinylcyclohexa-2,4-diene-1-carboxylate => 2-Succinylbenzoate. 2-Succinylbenzoate + H2O <=> (1R,6R)-6-Hydroxy-2-succinylcyclohexa-2,4-diene-1-carboxylate (R04031, EC 4.2.1.113). Catalysed by o-succinylbenzoate synthase: P5P27_15360.
5. 2-Succinylbenzoate => 2-Succinylbenzoyl-CoA. ATP + 2-Succinylbenzoate + CoA <=> AMP + Diphosphate + 2-Succinylbenzoyl-CoA (R04030, EC 6.2.1.26). Catalysed by o-succinylbenzoate---CoA ligase: menE (P5P27_01710).
6. 2-Succinylbenzoyl-CoA => 1,4-Dihydroxy-2-naphthoyl-CoA. 2-Succinylbenzoyl-CoA <=> 1,4-Dihydroxy-2-naphthoyl-CoA + H2O (R07263, EC 4.1.3.36). Catalysed by naphthoate synthase: P5P27_01745.
7. 1,4-Dihydroxy-2-naphthoyl-CoA => 1,4-Dihydroxy-2-naphthoate. 1,4-Dihydroxy-2-naphthoyl-CoA + H2O <=> 1,4-Dihydroxy-2-naphthoate + CoA (R07262, EC 3.1.2.28). Catalysed by 1,4-dihydroxy-2-naphthoyl-CoA hydrolase: P5P27_00220, P5P27_10180.
8. 1,4-Dihydroxy-2-naphthoate + all-trans-Polyprenyl diphosphate => Demethylmenaquinol. all-trans-Polyprenyl diphosphate + 1,4-Dihydroxy-2-naphthoate <=> Demethylmenaquinol + Diphosphate + CO2 (R10757, EC 2.5.1.74). Catalysed by 1,4-dihydroxy-2-naphthoate polyprenyltransferase: P5P27_01700.
